Recycling of Peptidoglycan Amino Acids|Protein degradation in an organism or community that the file does not name
Subsystem of TBhypometabat3180Balanced (celawson87/reverseEcology), a genome-scale metabolic model of an organism or community that the file does not name. It holds 18 reactions and 1 gene.

1. aminopeptidase (rxn12644)
   H2O + ala-L-Thr-L <-> L-Threonine + L-Alanine  (cytoplasm)
   Genes: kb|g.234898.CDS.721

2. aminopeptidase (rxn12640)
   H2O + ala-L-glu-L <-> L-Alanine + L-Glutamate  (cytoplasm)
   Genes: kb|g.234898.CDS.721

3. aminopeptidase (rxn12634)
   H2O + gly-glu-L <-> Glycine + L-Glutamate  (cytoplasm)
   Genes: kb|g.234898.CDS.721

4. aminopeptidase (rxn12637), EC 3.4.13.18
   H2O + gly-asp-L <-> Glycine + L-Aspartate  (cytoplasm)
   Genes: kb|g.234898.CDS.721

5. Gly-Cys aminopeptidase (rxn12844), EC 3.4.11.2
   H2O + Gly-Cys <-> Glycine + L-Cysteine  (cytoplasm)
   Genes: kb|g.234898.CDS.721

6. aminopeptidase (rxn12645)
   H2O + gly-asn-L <-> Glycine + L-Asparagine  (cytoplasm)
   Genes: kb|g.234898.CDS.721

7. Gly-Leu aminopeptidase (rxn12845), EC 3.4.11.2
   H2O + Gly-Leu <-> Glycine + L-Leucine  (cytoplasm)
   Genes: kb|g.234898.CDS.721

8. aminopeptidase (rxn12641), EC 3.4.13.18
   H2O + L-alanylglycine <-> Glycine + L-Alanine  (cytoplasm)
   Genes: kb|g.234898.CDS.721

9. membrane alanyl aminopeptidase (rxn00650), EC 3.4.11.2, 3.4.11.1, 3.4.11.23, 3.4.13.3
   H2O + Cys-Gly <-> Glycine + L-Cysteine  (cytoplasm)
   Genes: kb|g.234898.CDS.721

10. aminopeptidase (rxn12646), EC 3.4.13.18
   H2O + Gly-Gln <-> Glycine + L-Glutamine  (cytoplasm)
   Genes: kb|g.234898.CDS.721

11. Gly-Phe aminopeptidase (rxn12846), EC 3.4.11.2
   H2O + Gly-Phe <-> Glycine + L-Phenylalanine  (cytoplasm)
   Genes: kb|g.234898.CDS.721

12. Gly-Try aminopeptidase (rxn12847), EC 3.4.11.2
   H2O + Gly-Tyr <-> Glycine + L-Tyrosine  (cytoplasm)
   Genes: kb|g.234898.CDS.721

13. aminopeptidase (rxn12635), EC 3.4.13.18
   H2O + Gly-Met <-> Glycine + L-Methionine  (cytoplasm)
   Genes: kb|g.234898.CDS.721

14. aminopeptidase (rxn12639), EC 3.4.13.18
   H2O + Ala-Gln <-> L-Alanine + L-Glutamine  (cytoplasm)
   Genes: kb|g.234898.CDS.721

15. aminopeptidase (rxn12633), EC 3.4.13.18
   H2O + ala-L-asp-L <-> L-Alanine + L-Aspartate  (cytoplasm)
   Genes: kb|g.234898.CDS.721

16. aminopeptidase (rxn12642), EC 3.4.13.18
   H2O + Ala-His <-> L-Alanine + L-Histidine  (cytoplasm)
   Genes: kb|g.234898.CDS.721

17. aminopeptidase (rxn12638)
   H2O + gly-pro-L -> Glycine + H+ + L-Proline  (cytoplasm)
   Genes: kb|g.234898.CDS.721

18. aminopeptidase (rxn12643), EC 3.4.13.18
   H2O + Ala-Leu -> L-Alanine + L-Leucine  (cytoplasm)
   Genes: kb|g.234898.CDS.721